Pathway: Carbapenem biosynthesis - Salmonella enterica subsp. enterica serovar Agona 24249
KEGG pathway sens00332
Organism: Salmonella enterica subsp. enterica serovar Agona 24249 (Prokaryotes > Bacteria > Enterobacteria > Salmonella)
Projected from a reference pathway through KEGG orthologs, so not all of it need apply to this organism.
Class: Metabolism > Biosynthesis of other secondary metabolites

Reactions:
- L-Glutamate => L-Glutamyl 5-phosphate. ATP + L-Glutamate <=> ADP + L-Glutamyl 5-phosphate (R00239, EC 2.7.2.11). Catalysed by glutamate 5-kinase: Q786_01590.
- L-Glutamyl 5-phosphate => L-Glutamate 5-semialdehyde. L-Glutamate 5-semialdehyde + Orthophosphate + NADP+ <=> L-Glutamyl 5-phosphate + NADPH + H+ (R03313, EC 1.2.1.41). Catalysed by glutamate-5-semialdehyde dehydrogenase: Q786_01595.
